Path2Models BMID000000141727: Reactions with no subsystem (part 1 of 4)
Organism: Escherichia coli O6:H1 (strain CFT073 / ATCC 700928 / UPEC)
564 reactions and 521 genes.

1. R07462 (MNXR17316_i), EC 2.7.7.73
   C15814 <=> C15815  (intracellular)
   Genes: c4949

2. R07465 (MNXR17319_i)
   2-iminoacetate + C15815 + L-tyrosine zwitterion <=> 4-methyl-5-(2-phosphonatooxyethyl)thiazole(2-)  (intracellular)
   Genes: c4947

3. R07464 (MNXR17318_i)
   4-methyl-5-(2-phosphonatooxyethyl)thiazole(2-) <=> C15815 + 1-deoxy-D-xylulose 5-phosphate(2-) + L-tyrosine zwitterion  (intracellular)
   Genes: c4947 or c4946

4. MNXR1820_i, EC 2.7.1.-
   H(+) + 1-deoxy-D-xylulose 5-phosphate(2-) + ADP <=> 1-deoxy-D-xylulose + ATP  (intracellular)
   Genes: MetaCyc_C4280_MONOMER

5. MNXR24802_i, EC 2.8.1.10
   2-iminoacetate + 1-deoxy-D-xylulose 5-phosphate(2-) + a thiocarboxy-adenylated-[ThiS-Protein] <=> a ThiS sulfur-carrier protein + 2 H2O + (R,Z)- 2-(2-carboxy-4-methylthiazol-5(2H)-ylidene)ethyl phosphate  (intracellular)

6. Cystathionine L-homocysteine-lyase (deaminating) (MNXR14767_i), EC 4.4.1.8
   H2O + cystathionine <=> homocysteine zwitterion + NH4(+) + pyruvate  (intracellular)
   Genes: c1175 or c2014 or c3407 or c3742

7. RXN-6301
   5-methyltetrahydrofolate(2-) + homocysteine zwitterion <=> (6S)-5,6,7,8-tetrahydrofolate + L-methionine zwitterion  (intracellular)
   Genes: MetaCyc_C4751_MONOMER

8. MNXR61744_i, EC 3.4.11.18
   H2O + a protein with N-terminal methionine <=> L-methionine zwitterion + a peptide  (intracellular)
   Genes: MetaCyc_C0203_MONOMER

9. MNXR49040_i, EC 2.8.1.6
   H(+) + biotin + 2 5'-deoxyadenosine + 2 L-methionine zwitterion + an unsulfurated sulfur acceptor <=> dethiobiotin(1-) + 2 S-adenosyl-L-methionine + S-sulfanyl-[acceptor]  (intracellular)
   Genes: MetaCyc_C0855_MONOMER

10. S-adenosyl-L-methionine:uroporphyrinogen-III C-methyltransferase (MNXR5475_i), EC 2.1.1.107
   H(+) + S-adenosyl-L-homocysteine + precorrin-1(8-) <=> S-adenosyl-L-methionine + uroporphyrinogen III(8-)  (intracellular)
   Genes: MetaCyc_C4144_MONOMER

11. UROPORIIIMETHYLTRANS-RXN
   2 S-adenosyl-L-methionine + uroporphyrin III <=> 2 S-adenosyl-L-homocysteine + sirohydrochlorin  (intracellular)
   Genes: MetaCyc_C4722_MONOMER

12. MNXR64212_i, EC 2.1.1.35
   H(+) + S-adenosyl-L-homocysteine + a tRNA containing 5-methyluridine54 <=> S-adenosyl-L-methionine + a tRNA uridine54  (intracellular)
   Genes: MetaCyc_C4928_MONOMER

13. TRNA-(GUANINE-N1-)-METHYLTRANSFERASE-RXN
   Some-tRNA + S-adenosyl-L-methionine <=> S-adenosyl-L-homocysteine + tRNA-Containing-N1-Methylguanine  (intracellular)
   Genes: MetaCyc_C3128_MONOMER

14. S-adenosyl-L-methionine:(E)-prop-1-ene-1,2,3-tricarboxylate 2'-O-methyltransferase (MNXR441_i), EC 2.1.1.144
   trans-aconitate(3-) + S-adenosyl-L-methionine <=> S-adenosyl-L-homocysteine + (2E)-3-(methoxycarbonyl)pent-2-enedioate(2-)  (intracellular)
   Genes: MetaCyc_C1942_MONOMER

15. RRNA-(GUANINE-N2-)-METHYLTRANSFERASE-RXN
   RRNA + S-adenosyl-L-methionine <=> S-adenosyl-L-homocysteine + RRNA CONTAINING N2-METHYLGUANINE  (intracellular)
   Genes: MetaCyc_C5450_MONOMER or MetaCyc_C3842_MONOMER

16. RRNA-(GUANINE-N1-)-METHYLTRANSFERASE-RXN
   RRNA + S-adenosyl-L-methionine <=> S-adenosyl-L-homocysteine + RRNA CONTAINING N1-METHYLGUANINE  (intracellular)
   Genes: MetaCyc_C2229_MONOMER

17. MNXR1632_i, EC 2.1.1.64
   H(+) + S-adenosyl-L-homocysteine + ubiquinol-8 <=> S-adenosyl-L-methionine + 3-demethylubiquinol-8  (intracellular)
   Genes: MetaCyc_C2774_MONOMER

18. MNXR62055_i, EC 1.14.-.-
   H2O + 3-demethylubiquinol-8 + an oxidized electron acceptor <=> 5-methoxy-2-methyl-3-octaprenylhydroquinone + AH2 + dioxygen  (intracellular)
   Genes: MetaCyc_C0748_MONOMER

19. MNXR36762_i, EC 2.1.1.201
   H(+) + 5-methoxy-2-methyl-3-octaprenylhydroquinone + S-adenosyl-L-homocysteine <=> S-adenosyl-L-methionine + 6-methoxy-2-octaprenylhydroquinone  (intracellular)
   Genes: MetaCyc_C4782_MONOMER

20. MNXR36761_i, EC 1.14.13.-
   H2O + NADP(+) + 6-methoxy-2-octaprenylhydroquinone <=> H(+) + 2-methoxy-6-(all-trans-octaprenyl)phenol + dioxygen + NADPH  (intracellular)
   Genes: MetaCyc_C3489_MONOMER

21. MNXR61914_i, EC 1.9.3.1
   2 H2O + 4 ferricytochrome c <=> 4 a reduced c-type cytochrome + dioxygen  (intracellular)
   Genes: MetaCyc_C0542_MONOMER

22. MNXR62050_i, EC 1.7.2.5
   H2O + 2 ferricytochrome c + dinitrogen oxide <=> 2 H(+) + 2 a reduced c-type cytochrome + 2 nitric oxide  (intracellular)

23. MNXR62051_i, EC 1.7.2.1
   H2O + nitric oxide + ferricytochrome c <=> 2 H(+) + nitrite + a reduced c-type cytochrome  (intracellular)

24. MNXR61472_i, EC 1.7.2.3
   H2O + 2 ferricytochrome c + trimethylamine <=> 2 H(+) + 2 a reduced c-type cytochrome + trimethylamine N-oxide  (intracellular)
   Genes: MetaCyc_C4369_MONOMER

25. MNXR61471_i, EC 1.7.2.2
   7 H(+) + nitrite + 6 a reduced c-type cytochrome <=> NH4(+) + 2 H2O + 6 ferricytochrome c  (intracellular)
   Genes: MetaCyc_C5066_MONOMER

26. MNXR61954_i, EC 1.3.2.3
   2 H(+) + ascorbate + 2 a reduced c-type cytochrome <=> L-galactono-1,4-lactone + 2 ferricytochrome c  (intracellular)
   Genes: MetaCyc_C0432_MONOMER

27. MNXR61915_i, EC 1.11.1.5
   2 H2O + 2 ferricytochrome c <=> 2 a reduced c-type cytochrome + hydrogen peroxide  (intracellular)
   Genes: MetaCyc_C4329_MONOMER

28. MNXR61449_i, EC 1.10.2.2
   2 a reduced c-type cytochrome + L-glutamine residue <=> an ubiquinol + 2 ferricytochrome c  (intracellular)

29. NADH-DEHYDROG-RXN
   L-glutamine residue + NADH(2-) <=> an ubiquinol + NAD(+)  (intracellular)
   Genes: MetaCyc_C2817_MONOMER or MetaCyc_C2818_MONOMER or MetaCyc_C2819_MONOMER or MetaCyc_C2820_MONOMER or MetaCyc_C2821_MONOMER or MetaCyc_C2822_MONOMER or MetaCyc_C2823_MONOMER or MetaCyc_C2824_MONOMER or MetaCyc_C2825_MONOMER or MetaCyc_C2826_MONOMER or MetaCyc_C2827_MONOMER or MetaCyc_C2828_MONOMER or MetaCyc_C2829_MONOMER

30. MNXR62045_i, EC 1.6.5.3
   5 H(+) + NADH(2-) + L-glutamine residue <=> 4 H(+) + an ubiquinol + NAD(+)  (intracellular)
   Genes: MetaCyc_C2817_MONOMER or MetaCyc_C2818_MONOMER or MetaCyc_C2819_MONOMER or MetaCyc_C2820_MONOMER or MetaCyc_C2821_MONOMER or MetaCyc_C2822_MONOMER or MetaCyc_C2823_MONOMER or MetaCyc_C2824_MONOMER or MetaCyc_C2825_MONOMER or MetaCyc_C2826_MONOMER or MetaCyc_C2827_MONOMER or MetaCyc_C2828_MONOMER or MetaCyc_C2829_MONOMER

31. MNXR64189_i, EC 1.3.5.1
   succinate(2-) + L-glutamine residue <=> an ubiquinol + fumarate(2-)  (intracellular)
   Genes: MetaCyc_C0801_MONOMER

32. MNXR61961_i, EC 1.1.5.2
   beta-D-glucose + L-glutamine residue <=> an ubiquinol + D-glucono-1,5-lactone  (intracellular)
   Genes: MetaCyc_C0153_MONOMER

33. succinate:acceptor oxidoreductase (MNXR56677_i), EC 1.3.99.1
   AH2 + fumarate(2-) <=> succinate(2-) + an oxidized electron acceptor  (intracellular)
   Genes: c0798 or c0800 or c0801 or c0802 or c5239 or c5240 or c5241 or c5242 or MetaCyc_C0801_MONOMER or MetaCyc_C0802_MONOMER or MetaCyc_C5241_MONOMER or MetaCyc_C5242_MONOMER

34. AMP,sulfite:acceptor oxidoreductase (adenosine-5'-phosphosulfate-forming) (MNXR56711_i), EC 1.8.99.2
   2 H(+) + AMP + HSO(3)(-) + an oxidized electron acceptor <=> AH2 + adenosine 5'-phosphosulfate  (intracellular)

35. NITROUS-OXIDE-REDUCTASE-RXN
   dinitrogen + an oxidized electron acceptor + H2O <=> AH2 + dinitrogen oxide  (intracellular)

36. 1.7.99.5-RXN (_1.7.99.5-RXN)
   an oxidized electron acceptor + 5-methyltetrahydrofolate(2-) <=> AH2 + 5,10-methenyl-thf  (intracellular)
   Genes: MetaCyc_C4899_MONOMER

37. NADH:acceptor oxidoreductase (MNXR56309_i), EC 1.6.99.3, 1.6.99.5
   H(+) + NADH(2-) + an oxidized electron acceptor <=> AH2 + NAD(+)  (intracellular)
   Genes: MetaCyc_C1382_MONOMER

38. D-amino-acid:(acceptor) oxidoreductase (deaminating) (MNXR60369_i), EC 1.4.99.1
   H2O + a D-amino acid + an oxidized electron acceptor <=> H(+) + NH4(+) + AH2 + a 2-oxocarboxylate  (intracellular)
   Genes: MetaCyc_C1638_MONOMER

39. SUCC-FUM-OXRED-A-RXN
   succinate(2-) + an oxidized electron acceptor <=> fumarate(2-) + AH2  (intracellular)
   Genes: MetaCyc_C0801_MONOMER or MetaCyc_C0802_MONOMER or MetaCyc_C5241_MONOMER or MetaCyc_C5242_MONOMER

40. R22-RXN
   butanoyl-CoA + an oxidized electron acceptor <=> crotonoyl-CoA(4-) + AH2  (intracellular)

41. hydrogen:(acceptor) oxidoreductase (MNXR57817_i), EC 1.12.1.2, 1.12.2.1, 1.12.99.6
   AH2 <=> an oxidized electron acceptor + H2  (intracellular)
   Genes: MetaCyc_C0834_MONOMER

42. MNXR62089_i, EC 1.1.99.-
   octan-1-ol + an oxidized electron acceptor <=> AH2 + octanal  (intracellular)

43. MNXR62003_i, EC 1.1.99.13
   AH2 + 3'-ketolactose <=> an oxidized electron acceptor + alpha-lactose  (intracellular)

44. GLYCEROL-3-PHOSPHATE-DEHYDROGENASE-RXN
   an oxidized electron acceptor + sn-glycerol 3-phosphate(2-) <=> AH2 + glycerone phosphate  (intracellular)
   Genes: MetaCyc_C2782_MONOMER or MetaCyc_C2783_MONOMER or MetaCyc_C4203_MONOMER

45. MNXR64200_i
   H2O + tetrahydrothiophene + an oxidized electron acceptor <=> tetrahydrothiophene 1-oxide + AH2  (intracellular)

46. MNXR63676_i
   AH2 + benzoylsuccinyl-CoA <=> 2-carboxymethyl-3-hydroxyphenylpropionyl-CoA + an oxidized electron acceptor  (intracellular)
   Genes: MetaCyc_C2467_MONOMER

47. R132-RXN
   glycine + ADP + phosphate + AH2 <=> NH4(+) + acetate + ATP + H2O + an oxidized electron acceptor  (intracellular)

48. MNXR62000_i
   pyruvate + AH2 <=> (S)-lactate + an oxidized electron acceptor  (intracellular)

49. MNXR61999_i, EC 1.1.2.3
   (S)-lactate + 2 ferricytochrome c <=> 2 a reduced c-type cytochrome + pyruvate  (intracellular)
   Genes: MetaCyc_C4427_MONOMER

50. 2-Acetolactate pyruvate-lyase (carboxylating) (MNXR56370_i), EC 2.2.1.6
   pyruvate + 2-Hydroxyethyl-ThPP <=> H(+) + 2-acetyllactate + Thiamine diphosphate  (intracellular)
   Genes: c0095 or c0096 or c4595 or c4596 or c4690 or c4691

51. 2-OXOGLUT-DECARBOX-RXN (_2-OXOGLUT-DECARBOX-RXN)
   2-oxoglutarate + Thiamine diphosphate <=> SUCCINATE-SEMIALDEHYDE-THIAMINE-PPI + CO(2)  (intracellular)
   Genes: MetaCyc_C0682_MONOMER

52. pyruvate:NAD+ 2-oxidoreductase (CoA-acetylating) (MNXR4132_i), EC 1.2.1.-, 1.2.1.51, 1.2.4.1, 1.8.1.4, 2.3.1.12
   CoA + pyruvate + NAD(+) <=> NADH(2-) + CO(2) + acetyl-CoA(4-)  (intracellular)
   Genes: c0142 or c0145 or c0908 or c3872 or c4537 or c4910 or c5035

53. Acetyl-CoA:carbon-dioxide ligase (ADP-forming) (MNXR48676_i), EC 6.4.1.2
   acetyl-CoA(4-) + Carboxybiotin-carboxyl-carrier protein <=> malonyl-CoA(5-) + Holo-[carboxylase]  (intracellular)
   Genes: c0223 or c2861 or c4011 or c4012

54. biotin-carboxyl-carrier-protein:carbon-dioxide ligase (ADP-forming) (MNXR48675_i), EC 6.3.4.14
   ATP + bicarbonate + Holo-[carboxylase] <=> Carboxybiotin-carboxyl-carrier protein + ADP + phosphate  (intracellular)
   Genes: c4012 or c0223 or c2861 or c4011

55. MNXR61852_i, EC 6.4.1.2
   H(+) + ADP + phosphate + malonyl-CoA <=> acetyl-CoA(4-) + ATP + bicarbonate  (intracellular)
   Genes: MetaCyc_BCCP_MONOMER or MetaCyc_C0223_MONOMER or MetaCyc_C2861_MONOMER

56. MNXR20175_i, EC 6.3.4.14
   H(+) + a carboxylated-biotinylated [BCCP dimer] + ADP + phosphate <=> ATP + bicarbonate + a biotinylated [BCCP dimer]  (intracellular)
   Genes: MetaCyc_C4012_MONOMER

57. MNXR6776_i, EC 4.1.1.31
   oxaloacetate + phosphate <=> bicarbonate + phosphoenolpyruvate  (intracellular)
   Genes: MetaCyc_C4915_MONOMER

58. MNXR61460_i, EC 1.2.1.27
   H(+) + NADH(2-) + bicarbonate + propanoyl-CoA <=> CoA + H2O + 2-methyl-3-oxopropanoate + NAD(+)  (intracellular)

59. 2-Oxoglutarate dehydrogenase complex (MNXR595_i), EC 1.2.1.52, 1.2.4.2, 1.8.1.4, 2.3.1.61
   CoA + 2-oxoglutarate + NAD(+) <=> NADH(2-) + CO(2) + succinyl-CoA(5-)  (intracellular)
   Genes: c0145 or c0803 or c0804 or c5032 or c5034 or c5035

60. 2-oxoglutarate:[dihydrolipoyllysine-residue succinyltransferase]-lipoyllysine 2-oxidoreductase (decarboxylating, acceptor-succinylating) (MNXR48458_i), EC 1.2.4.2
   2 H(+) + 2-oxoglutarate + Enzyme N6-(lipoyl)lysine <=> CO(2) + [Dihydrolipoyllysine-residue succinyltransferase] S-succinyldihydrolipoyllysine  (intracellular)
   Genes: c0145 or c0803 or c0804 or c5032 or c5034 or c5035

61. R09094 (MNXR55423_i)
   H(+) + formate <=> CO(2) + H2  (intracellular)
   Genes: c1906 or c1907 or c4842 or c4843 or c5623 or c5624 or c5625 or MetaCyc_C0834_MONOMER

62. RXN-13158.c (MNXR5662_i), EC 1.1.1.85
   NAD(+) + (2R,3S)-3-isopropylmalate(2-) <=> NADH(2-) + CO(2) + 4-methyl-2-oxopentanoate  (intracellular)
   Genes: c0090

63. R03758 (MNXR731_i), EC 1.1.1.103
   2 H(+) + L-2-amino-3-oxobutanoate <=> ammonioacetone + CO(2)  (intracellular)

64. MNXR32849_i, EC 1.1.1.75, 2.3.1.37
   H(+) + NADH(2-) + ammonioacetone <=> 1-amino-propan-2-ol + NAD(+)  (intracellular)

65. L-Histidinol:NAD+ oxidoreductase (MNXR2968_i), EC 1.1.1.23
   3 H(+) + 2 NADH(2-) + L-histidine zwitterion <=> L-histidinol(1+) + H2O + 2 NAD(+)  (intracellular)
   Genes: c2547

66. MNXR61938_i, EC 6.5.1.2
   DNA + NAD(+) + (deoxynucleotides)(m) <=> AMP + beta-nicotinamide D-ribonucleotide + (deoxynucleotides)(m)  (intracellular)
   Genes: MetaCyc_C2945_MONOMER

67. NADPPHOSPHAT-RXN
   H2O + NADP(+) <=> NAD(+) + phosphate  (intracellular)

68. MNXR24110_i, EC 1.8.1.4
   H(+) + NADH(2-) + a [pyruvate dehydrogenase E2 protein] N6-lipoyl-L-lysine <=> a [pyruvate dehydrogenase E2 protein] N6-dihydrolipoyl-L-lysine + NAD(+)  (intracellular)
   Genes: MetaCyc_C0145_MONOMER

69. MNXR24111_i, EC 2.3.1.12
   CoA + a [pyruvate dehydrogenase E2 protein] N6-S-acetyldihydrolipoyl-L-lysine <=> a [pyruvate dehydrogenase E2 protein] N6-dihydrolipoyl-L-lysine + acetyl-CoA(4-)  (intracellular)

70. ACETYL-COA-CARBOXYLTRANSFER-A-RXN
   BCCP-BIOTIN-CO2 + acetyl-CoA(4-) + ATP <=> malonyl-CoA + BCCP-BIOTIN + phosphate + ADP  (intracellular)
   Genes: MetaCyc_BCCP_MONOMER or MetaCyc_C0223_MONOMER or MetaCyc_C2861_MONOMER

71. MNXR62017_i, EC 2.3.1.39
   H(+) + holo-[acyl-carrier protein] + malonyl-CoA <=> CoA + a malonyl-[acp]  (intracellular)
   Genes: MetaCyc_C1361_MONOMER

72. MNXR36837_i, EC 2.3.1.41
   CO(2) + a 3-oxoacyl-[acp] + holo-[acyl-carrier protein] <=> a 2,3,4-saturated fatty acyl-[acp] + a malonyl-[acp]  (intracellular)
   Genes: MetaCyc_C1360_MONOMER or MetaCyc_C1365_MONOMER or MetaCyc_C2869_MONOMER

73. MNXR20331_i, EC 1.3.1.10
   H(+) + a trans-2-enoyl-[acyl-carrier protein] + NADPH <=> NADP(+) + a 2,3,4-saturated fatty acyl-[acp]  (intracellular)

74. MNXR20330_i, EC 1.3.1.9
   H(+) + NADH(2-) + a trans-2-enoyl-[acyl-carrier protein] <=> a 2,3,4-saturated fatty acyl-[acp] + NAD(+)  (intracellular)
   Genes: MetaCyc_C1759_MONOMER

75. RXN0-1131
   dihydrolipoate + NAD(+) <=> lipoate + NADH(2-) + H(+)  (intracellular)
   Genes: MetaCyc_C0145_MONOMER

76. RXN0-948
   lipoate + ATP + APO-DOMAIN <=> LIPOYL-DOMAIN + AMP + diphosphate(3-)  (intracellular)
   Genes: MetaCyc_C5471_MONOMER

77. MNXR20777_i, EC 6.5.1.4
   diphosphate(3-) + Cyclic-Phosphate-Terminated-RNAs + AMP <=> 3-Prime-Phosphate-Terminated-RNAs + ATP  (intracellular)
   Genes: MetaCyc_C4197_MONOMER

78. MNXR20176_i, EC 6.3.4.15
   a biotinylated [BCCP monomer] + diphosphate(3-) + AMP <=> a [biotin-carboxyl-carrier protein monomer] + ATP + biotin  (intracellular)

79. RXN-5985
   9-mercaptodethiobiotin <=> biotin  (intracellular)

80. R401-RXN
   biotinate sulfoxide + 2 H(+) + 2 e(-) <=> biotin + H2O  (intracellular)
   Genes: MetaCyc_C4369_MONOMER

81. (4,5,5-trimethyl-2-oxocyclopent-3-enyl)acetyl-CoA synthase (MNXR61299_i), EC 6.2.1.38
   diphosphate(3-) + AMP + [(1R)-2,2,3-trimethyl-5-oxocyclopent-3-enyl]acetyl-CoA <=> CoA + ATP + [(1R)-2,2,3-trimethyl-2-oxocyclopent-3-en-1-yl]acetate  (intracellular)

82. R544-RXN.c (MNXR61315_i)
   H(+) + [(1R)-2,2,3-trimethyl-2-oxocyclopent-3-en-1-yl]acetate <=> 5-oxo-1,2-campholide  (intracellular)

83. MNXR62112_i, EC 1.14.13.162
   H2O + NAD(+) + 5-oxo-1,2-campholide <=> H(+) + NADH(2-) + (1R,4R)-bornane-2,5-dione + dioxygen  (intracellular)

84. MNXR62111_i, EC 1.1.1.327
   H(+) + NADH(2-) + (1R,4R)-bornane-2,5-dione <=> (+)-exo-5-hydroxycamphor + NAD(+)  (intracellular)
   Genes: MetaCyc_C1911_MONOMER or MetaCyc_C0465_MONOMER or MetaCyc_C4410_MONOMER

85. MNXR62110_i, EC 1.14.15.1
   reduced putidaredoxin + (1R,4R)-camphor + dioxygen <=> oxidized putidaredoxin + H2O + (+)-exo-5-hydroxycamphor  (intracellular)

86. Dihydrolipoamide:NAD+ oxidoreductase (MNXR55548_i), EC 1.8.1.4
   H(+) + NADH(2-) + lipoamide <=> (R)-dihydrolipoamide + NAD(+)  (intracellular)
   Genes: MetaCyc_C0145_MONOMER

87. DIHYDLIPSUCCTRANS-RXN
   (R)-dihydrolipoamide + succinyl-CoA <=> CoA + S-succinyl-dihydrolipoamide  (intracellular)
   Genes: MetaCyc_C0804_MONOMER or MetaCyc_C5034_MONOMER

88. RXN0-1146
   2-oxoglutarate + lipoamide <=> S-succinyl-dihydrolipoamide + CO(2)  (intracellular)
   Genes: MetaCyc_C0803_MONOMER or MetaCyc_C5032_MONOMER

89. pyruvate carboxy-lyase (acetaldehyde-forming) (MNXR4550_i), EC 4.1.1.1, 4.1.1.7, 4.1.1.72, 4.1.1.74, 4.1.1.82
   H(+) + pyruvate <=> CO(2) + acetaldehyde  (intracellular)

90. MNXR62057_i, EC 4.1.1.8
   H(+) + oxalyl-CoA(5-) <=> CO(2) + formyl-CoA  (intracellular)
   Genes: MetaCyc_C2909_MONOMER

91. MNXR47463_i, EC 2.3.1.41
   CO(2) + an acetoacetyl-[acp] + holo-[acyl-carrier protein] <=> acetyl-[acyl-carrier protein] + a malonyl-[acp]  (intracellular)
   Genes: MetaCyc_C1360_MONOMER or MetaCyc_C1365_MONOMER or MetaCyc_C2869_MONOMER

92. MNXR20525_i, EC 2.3.1.-
   acetyl-[acyl-carrier protein] + CO(2) <=> a malonyl-[acp]  (intracellular)

93. 3-OXOACYL-ACP-COA-SYNTHIII-RXN (_3-OXOACYL-ACP-COA-SYNTHIII-RXN)
   acetyl-CoA(4-) + a malonyl-[acp] <=> ACETOACETYL-S-ACP + CoA + CO(2)  (intracellular)

94. MNXR20389_i, EC 1.4.4.2
   glycine + a [glycine-cleavage complex H protein] N6-lipoyl-L-lysine <=> a [glycine-cleavage complex H protein] N6-aminomethyldihydrolipoyl-L-lysine + CO(2)  (intracellular)
   Genes: MetaCyc_C3120_MONOMER or MetaCyc_C3483_MONOMER

95. MNXR20390_i, EC 2.1.2.10
   a [glycine-cleavage complex H protein] N6-aminomethyldihydrolipoyl-L-lysine + (6S)-5,6,7,8-tetrahydrofolate <=> a [glycine-cleavage complex H protein] N6-dihydrolipoyl-L-lysine + NH4(+) + (6R)-5,10-methylenetetrahydrofolate  (intracellular)
   Genes: MetaCyc_C3121_MONOMER or MetaCyc_C3485_MONOMER

96. 4.3.1.18-RXN (_4.3.1.18-RXN)
   D-serine zwitterion <=> NH4(+) + pyruvate  (intracellular)
   Genes: MetaCyc_C2901_MONOMER

97. 2,3-diaminopropanoate ammonia-lyase (adding water; pyruvate-forming) (MNXR1428_i), EC 4.3.1.15
   H(+) + 3-amino-L-alanine + H2O <=> 2 NH4(+) + pyruvate  (intracellular)
   Genes: MetaCyc_C3449_MONOMER

98. MNXR37249_i, EC 3.5.4.8
   H2O + 4-aminoimidazole <=> 2 H(+) + NH4(+) + 4-imidazolone  (intracellular)

99. MNXR37275_i, EC 3.5.2.-
   H(+) + H2O + 4-imidazolone <=> N-formimidoylglycine zwitterion  (intracellular)

100. R314-RXN
   nicotinamide + H2O <=> NH4(+) + nicotinate  (intracellular)
   Genes: MetaCyc_C2457_MONOMER or MetaCyc_C0716_MONOMER

101. Monocarboxylic acid amide amidohydrolase (MNXR35946_i), EC 3.5.1.4
   H2O + monocarboxylic acid amide <=> H(+) + NH4(+) + fatty acid anion  (intracellular)
   Genes: MetaCyc_C2457_MONOMER or MetaCyc_C0716_MONOMER

102. Acyl phosphate phosphohydrolase (MNXR6741_i), EC 3.6.1.7
   H(+) + fatty acid anion + phosphate <=> acyl monophosphate + H2O  (intracellular)
   Genes: MetaCyc_C1106_MONOMER

103. MNXR61847_i, EC 2.8.3.8
   acetate + a 2,3,4-saturated fatty acyl CoA <=> acetyl-CoA(4-) + fatty acid anion  (intracellular)
   Genes: MetaCyc_C2764_MONOMER or MetaCyc_C2765_MONOMER

104. 1,2-Diacyl-sn-glycerol acylhydrolase (MNXR59385_i), EC 3.1.1.-, 3.1.1.3
   H2O + 1,2-diacyl-sn-glycerol <=> H(+) + 2-acylglycerol + fatty acid anion  (intracellular)

105. MNXR63184_i
   2-acylglycerol <=> a monoacylglycerol  (intracellular)

106. MNXR61984_i, EC 2.3.3.10
   H2O + acetyl-CoA(4-) + acetoacetyl-CoA <=> H(+) + CoA + (3S)-3-hydroxy-3-methylglutaryl-CoA(5-)  (intracellular)
   Genes: MetaCyc_C2886_MONOMER

107. MNXR62078_i, EC 2.8.3.1
   acetate + propanoyl-CoA <=> acetyl-CoA(4-) + propionate  (intracellular)
   Genes: MetaCyc_C5024_MONOMER

108. MNXR61850_i, EC 2.8.3.-
   acetoacetate + acetyl-CoA(4-) <=> acetate + acetoacetyl-CoA  (intracellular)

109. MNXR64155_i, EC 2.8.3.5
   acetoacetate + succinyl-CoA <=> succinate(2-) + acetoacetyl-CoA  (intracellular)

110. MNXR61851_i, EC 2.3.1.9
   CoA + acetoacetyl-CoA <=> 2 acetyl-CoA(4-)  (intracellular)
   Genes: MetaCyc_C3441_MONOMER or MetaCyc_C2767_MONOMER

111. TDPFUCACTRANS-RXN.c (MNXR38079_i), EC 2.3.1.-, 2.3.1.210
   H(+) + CoA + dTDP-4-acetamido-4,6-dideoxy-D-galactose <=> dTDP-4-amino-4,6-dideoxy-D-galactose + acetyl-CoA(4-)  (intracellular)
   Genes: MetaCyc_C3957_MONOMER

112. dTDP-4-amino-4,6-dideoxy-D-galactose:2-oxoglutarate aminotransferase (MNXR33700_i), EC 2.6.1.-, 2.6.1.59
   dTDP-4-amino-4,6-dideoxy-D-galactose + 2-oxoglutarate <=> dTDP-4-dehydro-6-deoxy-alpha-D-glucose + L-glutamate  (intracellular)
   Genes: MetaCyc_C3957_MONOMER

113. RXN-6102
   (6S)-5,6,7,8-tetrahydrofolate + L-glutamate + ATP <=> CPD-5725 + ADP + phosphate  (intracellular)

114. MNXR37110_i, EC 6.3.2.17
   ATP + an N10-formyl-tetrahydrofolate + L-glutamate <=> ADP + an N10-formyl-tetrahydrofolate + phosphate  (intracellular)
   Genes: MetaCyc_C1735_MONOMER

115. MNXR22734_i, EC 6.3.4.3
   ADP + an N10-formyl-tetrahydrofolate + phosphate <=> a tetrahydrofolate-glutamate + ATP + formate  (intracellular)

116. GTP 7,8-8,9-dihydrolase (MNXR2834_i), EC 3.5.4.16
   H2O + GTP <=> H(+) + formate + 7,8-dihydroneopterin 3'-triphosphate(4-)  (intracellular)
   Genes: MetaCyc_C2688_MONOMER

117. MNXR20438_i, EC 5.-.-.-
   7,8-dihydroneopterin 3'-triphosphate(4-) <=> 7,8-dihydromonapterin triphosphate  (intracellular)
   Genes: MetaCyc_C2846_MONOMER

118. Formyl-L-methionyl peptide amidohydrolase (MNXR7342_i), EC 3.5.1.88
   H2O + formyl-L-methionyl peptide <=> H(+) + formate + methionyl peptide  (intracellular)
   Genes: MetaCyc_C4047_MONOMER

119. MNXR61996_i, EC 2.3.1.-
   formate + propanoyl-CoA <=> CoA + 2-oxobutanoate  (intracellular)
   Genes: MetaCyc_C3872_MONOMER

120. MNXR5580_i, EC 4.4.1.1
   NH4(+) + 2-oxobutanoate <=> L-homoserine zwitterion  (intracellular)

121. MNXR61980_i, EC 2.3.1.46
   CoA + O-succinyl-L-homoserinate(1-) <=> L-homoserine zwitterion + succinyl-CoA  (intracellular)
   Genes: MetaCyc_C4970_MONOMER

122. MNXR64187_i, EC 6.2.1.5
   ADP + phosphate + succinyl-CoA <=> CoA + succinate(2-) + ATP  (intracellular)
   Genes: MetaCyc_C0805_MONOMER or MetaCyc_C0806_MONOMER or MetaCyc_C5036_MONOMER or MetaCyc_C5037_MONOMER

123. R02508 (MNXR15065_i), EC 2.5.1.48
   H(+) + succinate(2-) + cystathionine <=> L-cysteine zwitterion + O-succinyl-L-homoserinate(1-)  (intracellular)
   Genes: c4892

124. O3-acetyl-L-serine:thiosulfate 2-amino-2-carboxyethyltransferase (reducing, L-cysteine-forming) (MNXR15807_i), EC 2.5.1.47, 2.5.1.49, 4.2.99.8
   H(+) + thioredoxin + trioxidosulfanidosulfate(1-) + O-acetyl-L-serine zwitterion <=> thioredoxin disulfide + acetate + L-cysteine zwitterion + HSO(3)(-)  (intracellular)
   Genes: c2948 or c2955

125. citrate oxaloacetate-lyase (forming acetate from the pro-S carboxymethyl group of citrate) (MNXR1171_i), EC 4.1.3.6
   citrate <=> acetate + oxaloacetate  (intracellular)
   Genes: c0704 or c0706 or c0796 or MetaCyc_C0704_MONOMER or MetaCyc_C0706_MONOMER

126. MNXR20224_i, EC 6.2.1.22
   acetate + ATP + a [citrate-lyase] (thiol form) <=> diphosphate(3-) + AMP + a [citrate-lyase] (acetyl form)  (intracellular)
   Genes: MetaCyc_C0709_MONOMER

127. MNXR2041_i, EC 6.2.1.2, 6.2.1.3
   diphosphate(3-) + AMP + octanoyl-CoA(4-) <=> CoA + ATP + octanoate  (intracellular)
   Genes: MetaCyc_C2209_MONOMER

128. MNXR20704_i, EC 1.2.1.3
   H2O + octanal + NAD(+) <=> 2 H(+) + NADH(2-) + octanoate  (intracellular)

129. NADH:trimethylamine-N-oxide oxidoreductase (MNXR7315_i), EC 1.6.6.9, 1.7.2.3
   H2O + trimethylamine + NAD(+) <=> 2 H(+) + NADH(2-) + trimethylamine N-oxide  (intracellular)
   Genes: MetaCyc_C1133_MONOMER or MetaCyc_C2286_MONOMER

130. MNXR62107_i, EC 1.8.1.-
   H2O + NAD(+) + a primary alcohol <=> H(+) + NADH(2-) + alkyl hydroperoxide  (intracellular)
   Genes: MetaCyc_C0695_MONOMER

131. MNXR11142_i, EC 1.21.4.-, 1.21.4.1
   H(+) + NADH(2-) + D-proline zwitterion <=> 5-aminopentanoate + NAD(+)  (intracellular)

132. R106-RXN
   crotonoyl-CoA(4-) + NADH(2-) <=> butanoyl-CoA + NAD(+)  (intracellular)

133. MNXR22555_i, EC 1.2.1.3
   H2O + D-glyceraldehyde 3-phosphate + NAD(+) <=> 2 H(+) + NADH(2-) + 3-phospho-D-glycerate  (intracellular)

134. 3-methyl-2-oxobutanoate:NAD+ oxidoreductase (CoA-mehtylpropanoylating) (MNXR3956_i), EC 1.2.1.25
   CoA + 3-methyl-2-oxobutanoate + NAD(+) <=> NADH(2-) + CO(2) + isobutyryl-CoA  (intracellular)

135. MNXR61480_i, EC 1.2.7.3
   CO(2) + 2 reduced ferredoxin + succinyl-CoA <=> CoA + 2 oxidized ferredoxin + 2-oxoglutarate  (intracellular)

136. SUCCORN-AMINOTRANSFERASE-RXN
   N(2)-succinyl-L-ornithinate(1-) + 2-oxoglutarate <=> N-succinyl-L-glutamic 5-semialdehyde(2-) + L-glutamate  (intracellular)
   Genes: MetaCyc_C3828_MONOMER

137. MNXR37108_i, EC 6.3.2.17
   a tetrahydrofolate-glutamate + ATP + L-glutamate <=> a tetrahydrofolate-glutamate + ADP + phosphate  (intracellular)
   Genes: MetaCyc_C2263_MONOMER

138. MNXR35949_i, EC 3.4.19.9
   H2O + a glutathione-toxin conjugate <=> a [Cys-Gly]-S-conjugate + L-glutamate  (intracellular)

139. MNXR36124_i, EC 3.4.11.2
   S-alkyl-L-cysteine + glycine <=> a [Cys-Gly]-S-conjugate + H2O  (intracellular)
   Genes: MetaCyc_C1075_MONOMER